Purine and Pyrimidine Biosynthesis in Clostridium acetobutylicum ATCC 824
Subsystem of Cacetobut_824Reg (ErlonMendes/Engenharia-Quimica-MATLAB), a genome-scale metabolic model of Clostridium acetobutylicum ATCC 824. It holds 18 reactions.
The model file names no subsystems; reactions are grouped by the subsystem or pathway that their identifiers have in BiGG, VMH, KEGG or MetaCyc, so a group may be only a fragment of its pathway.

1. Adenylosuccinate lyase, EC 4.3.2.2
   a_25aics <=> Fumarate + 5-Amino-1-(5-Phospho-D-ribosyl)imidazole-4-carboxamide  (cytoplasm)

2. Phosphoribosylaminoimidazolecarboxamide formyltransferase, EC 2.1.2.3
   a_10fthf + 5-Amino-1-(5-Phospho-D-ribosyl)imidazole-4-carboxamide <=> 5,6,7,8-Tetrahydrofolate + 5-Formamido-1-(5-phospho-D-ribosyl)imidazole-4-carboxamide  (cytoplasm)

3. IMP cyclohydrolase, EC 2.1.2.3, 3.5.4.10
   H2O + IMP C10H11N4O8P <=> 5-Formamido-1-(5-phospho-D-ribosyl)imidazole-4-carboxamide  (cytoplasm)

4. Phosphoribosylglycinamide formyltransferase, EC 2.1.2.2
   a_10fthf + N1-(5-Phospho-D-ribosyl)glycinamide <=> H+ + 5,6,7,8-Tetrahydrofolate + N2-Formyl-N1-(5-phospho-D-ribosyl)glycinamide  (cytoplasm)

5. Phosphoribosylformylglycinamidine synthase, EC 6.3.5.3
   ATP C10H12N5O13P3 + H2O + L-Glutamine + N2-Formyl-N1-(5-phospho-D-ribosyl)glycinamide => ADP C10H12N5O10P2 + H+ + Phosphate + L-Glutamate + 2-(Formamido)-N1-(5-phospho-D-ribosyl)acetamidine  (cytoplasm)

6. Phosphoribosylaminoimidazole synthase, EC 6.3.3.1
   ATP C10H12N5O13P3 + 2-(Formamido)-N1-(5-phospho-D-ribosyl)acetamidine => ADP C10H12N5O10P2 + 2 H+ + Phosphate + 5-amino-1-(5-phospho-D-ribosyl)imidazole  (cytoplasm)

7. CTP synthase (glutamine), EC 6.3.4.2
   ATP C10H12N5O13P3 + H2O + L-Glutamine + UTP C9H11N2O15P3 => ADP C10H12N5O10P2 + 2 H+ + Phosphate + L-Glutamate + CTP C9H12N3O14P3  (cytoplasm)

8. Dihydoorotic acid dehydrogenase (quinone8)
   Ubiquinone-8 + dhor_S => Ubiquinol-8 + Orotate C5H3N2O4  (cytoplasm)

9. Orotate phosphoribosyltransferase, EC 2.4.2.10
   Diphosphate + Orotidine 5'-phosphate <=> 5-Phospho-alpha-D-ribose 1-diphosphate + Orotate C5H3N2O4  (cytoplasm)

10. Glutamine phosphoribosyldiphosphate amidotransferase, EC 2.4.2.14
   H2O + L-Glutamine + 5-Phospho-alpha-D-ribose 1-diphosphate => Diphosphate + L-Glutamate + 5-Phospho-beta-D-ribosylamine  (cytoplasm)

11. Dihydroorotic acid (menaquinone-8)
   Menaquinone 7 C46H64O2 + dhor_S => Menaquinol 7 C46H66O2 + Orotate C5H3N2O4  (cytoplasm)

12. Aspartate carbamoyltransferase, EC 2.1.3.2
   L-Aspartate + Carbamoyl phosphate => H+ + Phosphate + N-Carbamoyl-L-aspartate  (cytoplasm)

13. Dihydroorotase, EC 3.5.2.3
   H2O + dhor_S <=> H+ + N-Carbamoyl-L-aspartate  (cytoplasm)

14. Orotidine-5'-phosphate decarboxylase, EC 4.1.1.23
   H+ + Orotidine 5'-phosphate => CO2 + UMP C9H11N2O9P  (cytoplasm)

15. GMP reductase, EC 1.7.1.7
   2 H+ + NADPH + GMP C10H12N5O8P => NADP+ + Ammonium + IMP C10H11N4O8P  (cytoplasm)

16. Adenylosuccinate synthase, EC 6.3.4.4
   L-Aspartate + GTP C10H12N5O14P3 + IMP C10H11N4O8P => 2 H+ + Phosphate + GDP C10H12N5O11P2 + N6-(1,2-Dicarboxyethyl)-AMP  (cytoplasm)

17. IMP dehydrogenase, EC 1.1.1.205
   H2O + NAD+ + IMP C10H11N4O8P => H+ + NADH + Xanthosine 5'-phosphate  (cytoplasm)

18. GMP synthase, EC 6.3.5.2
   ATP C10H12N5O13P3 + H2O + L-Glutamine + Xanthosine 5'-phosphate => 2 H+ + Diphosphate + AMP C10H12N5O7P + L-Glutamate + GMP C10H12N5O8P  (cytoplasm)